A KEGG organism pathway
Organism: Corylus avellana (European hazelnut) (Eukaryotes > Plants > Eudicots > Birch family) (part 8 of 12)
Projected from a reference pathway through KEGG orthologs, so not all of it need apply to this organism.

Further reactions
- Hexadecanoyl-[acp] <=> Hexadecenoyl-[acyl-carrier protein]. Hexadecanoyl-[acp] + 2 Reduced ferredoxin + Oxygen + 2 H+ <=> Hexadecenoyl-[acyl-carrier protein] + 2 Oxidized ferredoxin + 2 H2O (R08161, EC 1.14.19.2). Catalysed by acyl-[acyl-carrier protein] desaturase: 132171848, 132177089, 132177385, 132178242, 132178572, 132179592, 132179807, 132179896, FTM1 (132184406), 132187390, 132187800.
- Hexadecenoyl-[acyl-carrier protein] <=> (9Z)-Hexadecenoic acid. Hexadecenoyl-[acyl-carrier protein] + H2O <=> Acyl-carrier protein + (9Z)-Hexadecenoic acid (R08162, EC 3.1.2.14). Catalysed by fatty acyl-ACP thioesterase A: FATA.
- Acetyl-CoA <=> Malonyl-CoA. Malonyl-CoA <=> Acetyl-CoA + CO2 (R00233, EC 4.1.1.9). Catalysed by malonyl-CoA decarboxylase: 132170695.
- Malonyl-CoA <=> Very-long-chain 3-oxoacyl-CoA. Very-long-chain acyl-CoA + Malonyl-CoA <=> Very-long-chain 3-oxoacyl-CoA + CO2 + CoA (R10825, EC 2.3.1.199). Catalysed by 3-ketoacyl-CoA synthase: 132163897, 132165375, 132165807, 132166713, KCS21 (132167828), 132173856, 132173857, 132173858, 132174683, KCS7 (132175635), 132177556, 132177763, 132180009, 132183153, 132183783, KCS10 (132184810), KCS4 (132185028), 132185151, KCS1 (132186747), KCS19 (132186988), 132189110, 132190210, 132190385, 132191632.
- Acetoacetyl-CoA <=> (S)-3-Hydroxybutanoyl-CoA. (S)-3-Hydroxybutanoyl-CoA + NADP+ <=> Acetoacetyl-CoA + NADPH + H+ (R01976, EC 1.1.1.157). Catalysed by 3-hydroxybutyryl-CoA dehydrogenase: 132176392.
- beta-Sitosterol <=> Stigmasterol. beta-Sitosterol + NADPH + H+ + Oxygen <=> Stigmasterol + NADP+ + 2 H2O (R07489, EC 1.14.19.41). Catalysed by sterol 22-desaturase: 132171142.
- Episterol <=> 5,7,24(28)-Ergostatrienol. Episterol + 2 Ferrocytochrome b5 + Oxygen + 2 H+ <=> 5,7,24(28)-Ergostatrienol + 2 Ferricytochrome b5 + 2 H2O (R07505). Catalysed by Delta7-sterol 5-desaturase: 132180416.
- 24-Methylenecholesterol <=> 24-epi-Campesterol. 24-Methylenecholesterol + NADPH + H+ <=> 24-epi-Campesterol + NADP+ (R11096, EC 1.3.1.-). Catalysed by Delta24-sterol reductase: DWF1.
- 24-epi-Campesterol <=> Brassicasterol. 24-epi-Campesterol + NADPH + H+ + Oxygen <=> Brassicasterol + NADP+ + 2 H2O (R11097, EC 1.14.19.41). Catalysed by sterol 22-desaturase: 132171142.
- Carnosine <=> beta-Alanyl-N(pi)-methyl-L-histidine. S-Adenosyl-L-methionine + Carnosine <=> S-Adenosyl-L-homocysteine + beta-Alanyl-N(pi)-methyl-L-histidine (R02144, EC 2.1.1.22). Catalysed by carnosine N-methyltransferase: 132182667.
- Methylmalonate <=> (R)-Methylmalonyl-CoA. Methylmalonate + CoA + ATP <=> (R)-Methylmalonyl-CoA + AMP + Diphosphate (R03383, EC 6.2.1.-). Catalysed by malonyl-CoA/methylmalonyl-CoA synthetase: AAE13 (132187310).
- Propanoyl-CoA <=> 2-Methylacetoacetyl-CoA. Propanoyl-CoA + Acetyl-CoA <=> CoA + 2-Methylacetoacetyl-CoA (R00927, EC 2.3.1.16). Catalysed by acetyl-CoA acyltransferase 1: 132166472, PKT4.
- Propanoyl-CoA <=> Enzyme N6-(S-propyldihydrolipoyl)lysine. Propanoyl-CoA + Enzyme N6-(dihydrolipoyl)lysine <=> CoA + Enzyme N6-(S-propyldihydrolipoyl)lysine (R10998, EC 2.3.1.168). Catalysed by 2-oxoisovalerate dehydrogenase E2 component (dihydrolipoyl transacylase): BCE2.
- L-Glutamate <=> L-Glutamine. L-Glutamine + H2O <=> L-Glutamate + Ammonia (R00256, EC 6.3.5.5). Catalysed by carbamoyl-phosphate synthase large subunit: CARB; carbamoyl-phosphate synthase small subunit: CARA.
- 2-Oxoglutaramate <=> 2-Oxoglutarate. 2-Oxoglutaramate + H2O <=> 2-Oxoglutarate + Ammonia (R00269, EC 3.5.1.3). Catalysed by omega-amidase: 132184328, 132187852.
- 2-Oxoglutarate <=> L-Glutamate. 2 L-Glutamate + NAD+ <=> L-Glutamine + 2-Oxoglutarate + NADH + H+ (R00093, EC 1.4.1.14). Catalysed by glutamate synthase (NADH): GLT1 (132162263), 132165333.
- L-Glutamate <=> (S)-1-Pyrroline-5-carboxylate. (S)-1-Pyrroline-5-carboxylate + NAD+ + 2 H2O <=> L-Glutamate + NADH + H+ (R00707, EC 1.2.1.88). Catalysed by 1-pyrroline-5-carboxylate dehydrogenase: ALDH12A1.
- 2-Oxoglutarate <=> L-Glutamate. L-Glutamate + NAD+ + H2O <=> 2-Oxoglutarate + Ammonia + NADH + H+ (R00243, EC 1.4.1.3). Catalysed by glutamate dehydrogenase (NAD(P)+): 132173946, 132174161, 132189428, 132192014.
- Glyoxylate <=> Glycolate. Glycolate + NADP+ <=> Glyoxylate + NADPH + H+ (R00465, EC 1.1.1.79). Catalysed by glyoxylate/hydroxypyruvate reductase: 132174889, 132188749; glyoxylate/succinic semialdehyde reductase: GLYR1, GLYR2.
- (4R)-4-Hydroxy-2-oxoglutarate <=> L-erythro-4-Hydroxyglutamate. L-erythro-4-Hydroxyglutamate + 2-Oxoglutarate <=> (4R)-4-Hydroxy-2-oxoglutarate + L-Glutamate (R05052, EC 2.6.1.1). Catalysed by aspartate aminotransferase, chloroplastic: ASP5; aspartate aminotransferase, cytoplasmic: ASP3; aspartate aminotransferase, mitochondrial: 132161598, ASP1, 132192364.
- L-erythro-4-Hydroxyglutamate <=> L-1-Pyrroline-3-hydroxy-5-carboxylate. L-1-Pyrroline-3-hydroxy-5-carboxylate + NAD+ + 2 H2O <=> L-erythro-4-Hydroxyglutamate + NADH + H+ (R04444, EC 1.2.1.88). Catalysed by 1-pyrroline-5-carboxylate dehydrogenase: ALDH12A1.
- L-erythro-4-Hydroxyglutamate <=> L-1-Pyrroline-3-hydroxy-5-carboxylate. L-1-Pyrroline-3-hydroxy-5-carboxylate + NADP+ + 2 H2O <=> L-erythro-4-Hydroxyglutamate + NADPH + H+ (R04445, EC 1.2.1.88). Catalysed by 1-pyrroline-5-carboxylate dehydrogenase: ALDH12A1.
- L-erythro-4-Hydroxyglutamate <=> L-4-Hydroxyglutamate semialdehyde. L-erythro-4-Hydroxyglutamate + NADH + H+ <=> L-4-Hydroxyglutamate semialdehyde + NAD+ + H2O (R05051, EC 1.2.1.88). Catalysed by 1-pyrroline-5-carboxylate dehydrogenase: ALDH12A1.
- L-Serine + Glyoxylate <=> Glycine + Hydroxypyruvate. L-Serine + Pyruvate <=> Hydroxypyruvate + L-Alanine (R00585, EC 2.6.1.51). Catalysed by alanine-glyoxylate transaminase / serine-glyoxylate transaminase / serine-pyruvate transaminase: AGT.
- Pyridoxine <=> Pyridoxine phosphate. ATP + Pyridoxine <=> ADP + Pyridoxine phosphate (R01909, EC 2.7.1.35). Catalysed by pyridoxine kinase: SOS4 (132180518).
- Pyridoxine <=> Pyridoxine phosphate. Pyridoxine + Orthophosphate <=> Pyridoxine phosphate + H2O (R01911, EC 3.1.3.74). Catalysed by pyridoxal phosphate phosphatase PHOSPHO2: 132165916, 132187697, 132187712.
- Glycine <=> L-Threonine. L-Threonine <=> Glycine + Acetaldehyde (R00751, EC 4.1.2.48). Catalysed by threonine aldolase: 132168878, 132168879.
- Hydrogen cyanide + L-Cysteine <=> 3-Cyano-L-alanine. L-Cysteine + Hydrogen cyanide <=> Hydrogen sulfide + 3-Cyano-L-alanine (R03524, EC 4.4.1.9). Catalysed by L-3-cyanoalanine synthase/ cysteine synthase: CYSC1.
- 3-Cyano-L-alanine <=> L-Aspartate. 3-Cyano-L-alanine + 2 H2O <=> L-Aspartate + Ammonia (R00486, EC 3.5.5.4). Catalysed by beta-cyano-L-alanine hydratase/nitrilase: 132164519, 132191872.
- Acetate <=> Acetyl adenylate. ATP + Acetate <=> Diphosphate + Acetyl adenylate (R00316, EC 6.2.1.1). Catalysed by acetyl-CoA synthetase: ACS; acetate/butyrate---CoA ligase: AAE7.
- Acetyl adenylate <=> Acetyl-CoA. Acetyl adenylate + CoA <=> AMP + Acetyl-CoA (R00236, EC 6.2.1.1). Catalysed by acetyl-CoA synthetase: ACS; acetate/butyrate---CoA ligase: AAE7.
- Acetaldehyde <=> Acetate. Acetaldehyde + NAD+ + H2O <=> Acetate + NADH + H+ (R00710, EC 1.2.1.3). Catalysed by aldehyde dehydrogenase (NAD+): 132163925, 132164157, 132165481, ALDH3F1, ALDH2B4, 132179192, 132180368, 132181122, ALDH3H1; aldehyde dehydrogenase family 7 member A1: ALDH7B4.
- (R)-Lactate <=> Methylglyoxal. (R)-Lactate <=> Methylglyoxal + H2O (R09796, EC 4.2.1.130). Catalysed by D-lactate dehydratase: 132180382, 132183198.
- Pyruvate <=> (R)-Lactate. (R)-Lactate + 2 Ferricytochrome c <=> Pyruvate + 2 Ferrocytochrome c + 2 H+ (R00197, EC 1.1.2.4). Catalysed by D-lactate dehydrogenase (cytochrome): 132191826.
- Acetyl phosphate <=> Acetate. Acetyl phosphate + H2O <=> Acetate + Orthophosphate (R00317, EC 3.6.1.7). Catalysed by acylphosphatase: 132192093, 132192204.
- Pyruvate <=> Acetyl-CoA. Pyruvate + CoA + NAD+ <=> Acetyl-CoA + CO2 + NADH + H+ (R00209, EC 1.2.1.104). Catalysed by pyruvate dehydrogenase E1 component subunit alpha: 132177093, 132188266; pyruvate dehydrogenase E1 component subunit beta: 132172408, MAB1 (132179254); dihydrolipoyl dehydrogenase: MTLPD2, 132163379; pyruvate dehydrogenase E2 component (dihydrolipoyllysine-residue acetyltransferase): LTA3 (132178406), EMB3003 (132183802), LTA2 (132184194), 132187568.
- Pyruvate <=> (S)-Lactate. (S)-Lactate + NAD+ <=> Pyruvate + NADH + H+ (R00703, EC 1.1.1.27). Catalysed by L-lactate dehydrogenase: 132175274, 132175740.
- Pyruvate <=> L-Cysteine. L-Cysteine + H2O <=> Hydrogen sulfide + Pyruvate + Ammonia (R00782, EC 4.4.1.13, 4.4.1.28). Catalysed by cysteine-S-conjugate beta-lyase: CBL; L-cysteine desulfhydrase: LCD (132169193), 132170814, 132172382.
- L-Cystine <=> Thiocysteine. L-Cystine + H2O <=> Pyruvate + Ammonia + Thiocysteine (R02408, EC 4.4.1.13). Catalysed by cysteine-S-conjugate beta-lyase: CBL.
- L-Cysteate <=> 3-Sulfopyruvate. L-Cysteate + 2-Oxoglutarate <=> 3-Sulfopyruvate + L-Glutamate (R02433, EC 2.6.1.1). Catalysed by aspartate aminotransferase, chloroplastic: ASP5; aspartate aminotransferase, cytoplasmic: ASP3; aspartate aminotransferase, mitochondrial: 132161598, ASP1, 132192364.
- Pyruvate <=> Mercaptopyruvate. Mercaptopyruvate + Thioredoxin <=> Hydrogen sulfide + Pyruvate + Thioredoxin disulfide (R03105, EC 2.8.1.2). Catalysed by thiosulfate/3-mercaptopyruvate sulfurtransferase: 132175220.
- D-Cysteine <=> Pyruvate. D-Cysteine + H2O <=> Hydrogen sulfide + Ammonia + Pyruvate (R01874, EC 4.4.1.15). Catalysed by D-cysteine desulfhydrase: 132178854, D-CDES (132184276), 132185754.
- 3-Sulfinylpyruvate <=> 3-Sulfino-L-alanine. 3-Sulfino-L-alanine + 2-Oxoglutarate <=> 3-Sulfinylpyruvate + L-Glutamate (R02619, EC 2.6.1.1). Catalysed by aspartate aminotransferase, chloroplastic: ASP5; aspartate aminotransferase, cytoplasmic: ASP3; aspartate aminotransferase, mitochondrial: 132161598, ASP1, 132192364.
- L-Cysteine + [Enzyme]-cysteine <=> [Enzyme]-S-sulfanylcysteine. [Enzyme]-cysteine + L-Cysteine <=> [Enzyme]-S-sulfanylcysteine + L-Alanine (R07460, EC 2.8.1.7). Catalysed by cysteine desulfurase: NFS1 (132168846).
- 3-Sulfino-L-alanine <=> Hypotaurine. 3-Sulfino-L-alanine <=> Hypotaurine + CO2 (R02466, EC 4.1.1.15). Catalysed by glutamate decarboxylase: 132178816, 132182523, 132184820, 132184822.
- Taurine <=> L-Cysteate. L-Cysteate <=> Taurine + CO2 (R01682, EC 4.1.1.15). Catalysed by glutamate decarboxylase: 132178816, 132182523, 132184820, 132184822.
- Hypotaurine <=> Taurine. Hypotaurine + NADPH + H+ + Oxygen <=> Taurine + NADP+ + H2O (R12959, EC 1.8.1.-). Catalysed by dimethylaniline monooxygenase (N-oxide forming) / hypotaurine monooxygenase: 132162820, 132163135, FMO1 (132166743), 132169658, 132169685, 132184910, 132185172, 132185578, 132185951.
- Mercaptopyruvate <=> L-Cysteine. L-Cysteine + 2-Oxoglutarate <=> Mercaptopyruvate + Glutamate (R00896, EC 2.6.1.1). Catalysed by aspartate aminotransferase, chloroplastic: ASP5; aspartate aminotransferase, cytoplasmic: ASP3; aspartate aminotransferase, mitochondrial: 132161598, ASP1, 132192364.
- Phosphoenolpyruvate <=> Pyruvate. Nucleoside triphosphate + Pyruvate <=> NDP + Phosphoenolpyruvate (R02320, EC 2.7.1.40). Catalysed by pyruvate kinase: 132162541, 132163771, 132164024, PKP-BETA1, 132167023, 132167660, 132174081, 132174083, PKP3, PKP-ALPHA, 132179761, 132180071, 132182022, 132182923, 132183837, 132191543.
- Oxaloacetate <=> L-Aspartate. L-Aspartate + H2O + Oxygen <=> Oxaloacetate + Ammonia + Hydrogen peroxide (R00357, EC 1.4.3.16). Catalysed by L-aspartate oxidase: 132180814, AO.
- Glyoxylate <=> Glycolate. Glycolate + NAD+ <=> Glyoxylate + NADH + H+ (R00717, EC 1.1.1.29). Catalysed by glycerate dehydrogenase: HPR.
- 2-Oxoglutarate <=> Succinyl-CoA. 2-Oxoglutarate + CoA + NAD+ <=> Succinyl-CoA + CO2 + NADH + H+ (R08549, EC 1.2.1.105). Catalysed by 2-oxoglutarate dehydrogenase E1 component: 132186260; dihydrolipoyl dehydrogenase: MTLPD2, 132163379; 2-oxoglutarate dehydrogenase E2 component (dihydrolipoamide succinyltransferase): 132172141, 132174562, 132176142, 132182385.
- trans,trans-Farnesyl diphosphate <=> Squalene. 2 trans,trans-Farnesyl diphosphate + NADPH + H+ <=> Squalene + 2 Diphosphate + NADP+ (R06223, EC 2.5.1.21). Catalysed by farnesyl-diphosphate farnesyltransferase: 132180023.
- trans,trans-Farnesyl diphosphate <=> Nerolidol. trans,trans-Farnesyl diphosphate + H2O <=> Nerolidol + Diphosphate (R08374, EC 4.2.3.48). Catalysed by (3S,6E)-nerolidol synthase: 132170000, 132171269, 132171615, 132171670, 132171923, 132172669, 132172670.
- Lanosterol <=> 4,4-Dimethyl-5alpha-cholesta-8,14,24-trien-3beta-ol. Lanosterol + 6 Reduced ferredoxin + 6 H+ + 3 Oxygen <=> 4,4-Dimethyl-5alpha-cholesta-8,14,24-trien-3beta-ol + Formate + 6 Oxidized ferredoxin + 4 H2O (R12323, EC 1.14.15.36). Catalysed by sterol 14alpha-demethylase: CYP51G1.
- Zymosterol <=> 5alpha-Cholesta-7,24-dien-3beta-ol (R04804, EC 5.3.3.5). Catalysed by cholestenol Delta-isomerase: HYD1.
- Desmosterol <=> Cholesterol. Cholesterol + NADP+ <=> Desmosterol + H+ + NADPH (R01457, EC 1.3.1.72). Catalysed by Delta24-sterol reductase: DWF1.
- 7-Dehydrodesmosterol <=> 7-Dehydrocholesterol. 7-Dehydrodesmosterol + NADPH + H+ <=> 7-Dehydrocholesterol + NADP+ (R07507, EC 1.3.1.72). Catalysed by Delta24-sterol reductase: DWF1.
- Lathosterol <=> 5alpha-Cholesta-7,24-dien-3beta-ol. Lathosterol + NADP+ <=> 5alpha-Cholesta-7,24-dien-3beta-ol + NADPH + H+ (R05703, EC 1.3.1.72). Catalysed by Delta24-sterol reductase: DWF1.
- 2-Methylpropanoyl-CoA <=> 2-Methylprop-2-enoyl-CoA. 2-Methylpropanoyl-CoA + Acceptor <=> 2-Methylprop-2-enoyl-CoA + Reduced acceptor (R02661, EC 1.3.8.7). Catalysed by acyl-CoA dehydrogenase: IBR3.
- 2-Methylprop-2-enoyl-CoA <=> (S)-3-Hydroxyisobutyryl-CoA. 2-Methylprop-2-enoyl-CoA + H2O <=> (S)-3-Hydroxyisobutyryl-CoA (R04224, EC 4.2.1.17). Catalysed by enoyl-CoA hydratase: 132168498, ECHIA.
- (S)-3-Hydroxyisobutyryl-CoA <=> (S)-3-Hydroxyisobutyrate. (S)-3-Hydroxyisobutyryl-CoA + H2O <=> CoA + (S)-3-Hydroxyisobutyrate (R05064, EC 3.1.2.4). Catalysed by 3-hydroxyisobutyryl-CoA hydrolase: 132162651, 132166543, 132167013, 132182987, 132189791.
- (S)-3-Hydroxyisobutyrate <=> (S)-Methylmalonate semialdehyde. (S)-3-Hydroxyisobutyrate + NAD+ <=> (S)-Methylmalonate semialdehyde + NADH + H+ (R05066, EC 1.1.1.31). Catalysed by 3-hydroxyisobutyrate dehydrogenase: 132165266, 132165267, 132167359, 132178878; 3-hydroxyisobutyrate/3-hydroxypropionate dehydrogenase: 132168528, 132172734.
- (S)-Methylmalonate semialdehyde <=> Propanoyl-CoA. (S)-Methylmalonate semialdehyde + CoA + NAD+ <=> Propanoyl-CoA + CO2 + NADH + H+ (R00935, EC 1.2.1.27). Catalysed by malonate-semialdehyde dehydrogenase (acetylating) / methylmalonate-semialdehyde dehydrogenase: 132170248, 132177147, ALDH6B2.
- (S)-Methylmalonate semialdehyde <=> Methylmalonate. (S)-Methylmalonate semialdehyde + NAD+ + H2O <=> Methylmalonate + NADH + H+ (R03869, EC 1.2.1.3). Catalysed by aldehyde dehydrogenase (NAD+): 132163925, 132164157, 132165481, ALDH3F1, ALDH2B4, 132179192, 132180368, 132181122, ALDH3H1; aldehyde dehydrogenase family 7 member A1: ALDH7B4.
- 2-Methylpropanoyl-CoA <=> [Dihydrolipoyllysine-residue (2-methylpropanoyl)transferase] S-(2-methylpropanoyl)dihydrolipoyllysine. 2-Methylpropanoyl-CoA + Enzyme N6-(dihydrolipoyl)lysine <=> CoA + [Dihydrolipoyllysine-residue (2-methylpropanoyl)transferase] S-(2-methylpropanoyl)dihydrolipoyllysine (R02662, EC 2.3.1.168). Catalysed by 2-oxoisovalerate dehydrogenase E2 component (dihydrolipoyl transacylase): BCE2.
- (9Z,12Z,15Z)-Octadecatrienoic acid <=> Phosphatidylcholine. Phosphatidylcholine + H2O <=> 1-Acyl-sn-glycero-3-phosphocholine + (9Z,12Z,15Z)-Octadecatrienoic acid (R07859, EC 3.1.1.4). Catalysed by secretory phospholipase A2: 132163590, 132182986; TAG lipase / steryl ester hydrolase / phospholipase A2 / LPA acyltransferase: 132183265, SDP1-LIKE.
- Phosphatidylcholine <=> Phosphatidate. Phosphatidylcholine + H2O <=> Phosphatidate + Choline (R01310, EC 3.1.4.4). Catalysed by phospholipase D3/4: 132189586.
- (9Z,12Z,15Z)-Octadecatrienoic acid <=> Phosphatidylcholine. Phosphatidylcholine + H2O <=> 2-Acyl-sn-glycero-3-phosphocholine + (9Z,12Z,15Z)-Octadecatrienoic acid (R07860, EC 3.1.1.32). Catalysed by phospholipase A1: 132172590, 132172601; phospholipase A1: 132170384, LCAT3 (132172554).
- Phenylpyruvate <=> 2-Hydroxyphenylacetate. Phenylpyruvate + Oxygen <=> 2-Hydroxyphenylacetate + CO2 (R01372, EC 1.13.11.27). Catalysed by 4-hydroxyphenylpyruvate dioxygenase: PDS1.
- Phenylpyruvate <=> 2-Hydroxy-3-phenylpropenoate (R01378, EC 5.3.2.1). Catalysed by phenylpyruvate tautomerase: 132189945.
- 2-Phenylacetamide <=> Phenylacetic acid. 2-Phenylacetamide + H2O <=> Phenylacetic acid + Ammonia (R02540, EC 3.5.1.4). Catalysed by amidase: 132162947, 132163480, 132163759, 132167473, 132167474, 132167965, AMI1 (132171248), 132174505, 132174515, 132174526.
- 3-Fumarylpyruvate <=> Fumarate + Pyruvate. 3-Fumarylpyruvate + H2O <=> Fumarate + Pyruvate (R01085, EC 3.7.1.5). Catalysed by acylpyruvate hydrolase: 132190042.
- L-Phenylalanine <=> Phenethylamine. L-Phenylalanine <=> Phenethylamine + CO2 (R00699, EC 4.1.1.28). Catalysed by aromatic-L-amino-acid/L-tryptophan decarboxylase: 132165824, AAS, 132169493, 132169494, 132171402, 132171816, 132171964, 132181322.
- L-Tyrosine + 3,4-Dihydroxy-L-phenylalanine <=> Dopaquinone. 3,4-Dihydroxy-L-phenylalanine + L-Tyrosine + Oxygen <=> Dopaquinone + 3,4-Dihydroxy-L-phenylalanine + H2O (R02078, EC 1.10.3.1). Catalysed by polyphenol oxidase: 132168446, 132170223, 132171608, 132171825, 132172505.
- 3-(4-Hydroxyphenyl)pyruvate <=> 2-Hydroxy-3-(4-hydroxyphenyl)propenoate (R03342, EC 5.3.2.1). Catalysed by phenylpyruvate tautomerase: 132189945.
- L-Phenylalanine <=> N-Hydroxy-L-phenylalanine. L-Phenylalanine + Oxygen + [Reduced NADPH---hemoprotein reductase] <=> N-Hydroxy-L-phenylalanine + [Oxidized NADPH---hemoprotein reductase] + H2O (R09579, EC 1.14.14.40). Catalysed by phenylalanine N-monooxygenase: 132178338, 132178339, 132178340.
- N-Hydroxy-L-phenylalanine <=> N,N-Dihydroxy-L-phenylalanine. N-Hydroxy-L-phenylalanine + Oxygen + [Reduced NADPH---hemoprotein reductase] <=> N,N-Dihydroxy-L-phenylalanine + [Oxidized NADPH---hemoprotein reductase] + H2O (R09580, EC 1.14.14.40). Catalysed by phenylalanine N-monooxygenase: 132178338, 132178339, 132178340.
- N,N-Dihydroxy-L-phenylalanine <=> (E)-Phenylacetaldoxime. N,N-Dihydroxy-L-phenylalanine <=> (E)-Phenylacetaldoxime + CO2 + H2O (R09581, EC 1.14.14.40). Catalysed by phenylalanine N-monooxygenase: 132178338, 132178339, 132178340.
- Mandelonitrile <=> Hydrogen cyanide. Mandelonitrile <=> Hydrogen cyanide + Benzaldehyde (R01767, EC 4.1.2.10). Catalysed by (R)-mandelonitrile lyase: 132187742.
- Mandelonitrile <=> Prunasin. Prunasin + H2O <=> Mandelonitrile + D-Glucose (R02558, EC 3.2.1.21). Catalysed by beta-glucosidase: 132163274, 132163283, 132163335, 132163337, 132163340, 132163489, 132163490, 132164720, BGLU42 (132168707), 132171121, 132173775, BGLU41 (132174692), BGLU40 (132177085), 132185356, 132187911; beta-glucosidase: 132163510, 132163577, 132164014, 132164015, 132164218, 132174847, 132187540, 132192322, 132192355; beta-glucosidase: BGLU47 (132170764), 132184075, 132184100, 132184473.
- Prunasin <=> Amygdalin. Prunasin + D-Glucose <=> Amygdalin + H2O (R02985, EC 3.2.1.21). Catalysed by beta-glucosidase: 132163274, 132163283, 132163335, 132163337, 132163340, 132163489, 132163490, 132164720, BGLU42, 132171121, 132173775, BGLU41, BGLU40, 132185356, 132187911; beta-glucosidase: 132163510, 132163577, 132164014, 132164015, 132164218, 132174847, 132187540, 132192322, 132192355; beta-glucosidase: BGLU47, 132184075, 132184100, 132184473.
- Caffeate <=> Caffeoyl-CoA. ATP + Caffeate + CoA <=> AMP + Diphosphate + Caffeoyl-CoA (R01943, EC 6.2.1.12). Catalysed by 4-coumarate--CoA ligase: 132161734, 132162368, 132163554, 132164115, 132173726, 132174901, ACOS5, 132179872, 132182480, 132183285, 132187375, 132190399, 132192141.
- Caffeoyl-CoA <=> Eriodictyol chalcone. Caffeoyl-CoA + 3 Malonyl-CoA <=> Eriodictyol chalcone + 4 CoA + 3 CO2 (R07988, EC 2.3.1.74). Catalysed by chalcone synthase: 132177445, 132180332, 132182838, 132189030, 132189034, 132189059.
- Eriodictyol <=> Taxifolin. Eriodictyol + 2-Oxoglutarate + Oxygen <=> Taxifolin + Succinate + CO2 (R03640, EC 1.14.11.9). Catalysed by naringenin 3-dioxygenase: F3H.
- Taxifolin <=> Quercetin. Taxifolin + 2-Oxoglutarate + Oxygen <=> Quercetin + Succinate + CO2 + H2O (R02160, EC 1.14.20.6). Catalysed by flavonol synthase: 132166160, 132166161, 132166886, 132167416, 132167442.
- Quercetin <=> Isoquercitrin. Isoquercitrin + H2O <=> Quercetin + beta-D-Glucose (R13065, EC 3.2.1.21). Catalysed by beta-glucosidase: 132163510, 132163577, 132164014, 132164015, 132164218, 132174847, 132187540, 132192322, 132192355; beta-glucosidase: BGLU47, 132184075, 132184100, 132184473.
- Taxifolin <=> Dihydrokaempferol. Dihydrokaempferol + [Reduced NADPH---hemoprotein reductase] + Oxygen <=> Taxifolin + [Oxidized NADPH---hemoprotein reductase] + H2O (R03124, EC 1.14.14.82). Catalysed by flavonoid 3'-monooxygenase: 132174935, 132176604.
- Dihydrokaempferol <=> cis-3,4-Leucopelargonidin. cis-3,4-Leucopelargonidin + 2-Oxoglutarate + Oxygen <=> Dihydrokaempferol + Succinate + CO2 + H2O (R06540, EC 1.14.20.4). Catalysed by anthocyanidin synthase: LDOX.
- Caffeate <=> Ferulate. S-Adenosyl-L-methionine + Caffeate <=> S-Adenosyl-L-homocysteine + Ferulate (R03366, EC 2.1.1.68). Catalysed by caffeic acid 3-O-methyltransferase / acetylserotonin O-methyltransferase / flavone 3'-O-methyltransferase: 132169418, 132173707, 132184044, 132184054, 132184268, 132184521, 132185620, 132185634, 132186245, 132186637, 132186751, 132186918, 132186982, 132187356, 132187372, 132187934, 132187935, 132188334, 132188393, 132190131, OMT1.
- Ferulate <=> Feruloyl-CoA. ATP + Ferulate + CoA <=> AMP + Diphosphate + Feruloyl-CoA (R02194, EC 6.2.1.12). Catalysed by 4-coumarate--CoA ligase: 132161734, 132162368, 132163554, 132164115, 132173726, 132174901, ACOS5, 132179872, 132182480, 132183285, 132187375, 132190399, 132192141.
- 5-Hydroxyferuloyl-CoA <=> 5-Hydroxyconiferaldehyde. 5-Hydroxyferuloyl-CoA + NADPH + H+ <=> 5-Hydroxyconiferaldehyde + CoA + NADP+ (R06569, EC 1.2.1.44). Catalysed by cinnamoyl-CoA reductase: 132186889.
- 5-Hydroxyferuloyl-CoA <=> Sinapoyl-CoA. 5-Hydroxyferuloyl-CoA + S-Adenosyl-L-methionine <=> Sinapoyl-CoA + S-Adenosyl-L-homocysteine (R06578, EC 2.1.1.104). Catalysed by caffeoyl-CoA O-methyltransferase: 132165254, 132165657, 132165756, 132165786, 132177206, 132177469, 132178513, 132179257.
- Sinapoyl-CoA <=> Sinapoyl aldehyde. Sinapoyl aldehyde + CoA + NADP+ <=> Sinapoyl-CoA + NADPH + H+ (R02220, EC 1.2.1.44). Catalysed by cinnamoyl-CoA reductase: 132186889.
- Ferulate <=> 5-Hydroxyferulic acid. Ferulate + NADPH + H+ + Oxygen <=> 5-Hydroxyferulic acid + NADP+ + H2O (R07440, EC 1.14.13.-). Catalysed by ferulate-5-hydroxylase: 132172598.
- 5-Hydroxyferulic acid <=> Sinapate. S-Adenosyl-L-methionine + 5-Hydroxyferulic acid <=> S-Adenosyl-L-homocysteine + Sinapate (R02379, EC 2.1.1.68). Catalysed by caffeic acid 3-O-methyltransferase / acetylserotonin O-methyltransferase / flavone 3'-O-methyltransferase: 132169418, 132173707, 132184044, 132184054, 132184268, 132184521, 132185620, 132185634, 132186245, 132186637, 132186751, 132186918, 132186982, 132187356, 132187372, 132187934, 132187935, 132188334, 132188393, 132190131, OMT1.
- Sinapate <=> Sinapoyl-CoA. ATP + Sinapate + CoA <=> AMP + Diphosphate + Sinapoyl-CoA (R02221, EC 6.2.1.12). Catalysed by 4-coumarate--CoA ligase: 132161734, 132162368, 132163554, 132164115, 132173726, 132174901, ACOS5, 132179872, 132182480, 132183285, 132187375, 132190399, 132192141.
- 5-Hydroxyferulic acid <=> 5-Hydroxyferuloyl-CoA. 5-Hydroxyferulic acid + CoA + ATP <=> 5-Hydroxyferuloyl-CoA + AMP + Diphosphate (R06583, EC 6.2.1.12). Catalysed by 4-coumarate--CoA ligase: 132161734, 132162368, 132163554, 132164115, 132173726, 132174901, ACOS5, 132179872, 132182480, 132183285, 132187375, 132190399, 132192141.
- 4-Coumaryl alcohol <=> p-Hydroxyphenyl lignin (R04007, EC 1.11.1.7). Catalysed by peroxidase: 132162093, 132162389, RHS18 (132162768), 132162769, 132162899, 132162900, 132163307, 132163534, 132163618, 132163661, 132163912, 132164059, 132164282, 132164284, 132164322, 132164323, 132164484, 132164579, 132165779, 132166316, 132166330, 132166432, 132166468, 132168229, 132168533, 132168736, 132168859, 132169198, PRXR1 (132171584), 132172353, 132172430, 132172446, 132172488, 132172568, 132172917, 132172980, 132173896, 132174087, 132176435, 132176612, 132176940, 132178264, 132178777, 132178875, 132179304, 132179319, 132179337, 132179369, 132179609, 132179853, 132179855, 132180022, 132180976, 132181343, 132181412, 132181980, 132182354, 132183695, 132183729, 132183730, 132183732, 132184431, 132184433, 132184718, 132184730, 132184936, 132185730, 132185817, 132185819, 132186550, 132186724, 132186851, 132186883, 132186979, 132187102, 132188384, 132188604, 132189332, 132189363, 132190142, 132190441, 132191301, 132191669, 132191790, 132191894, 132191949, 132191984, 132192190, 132192277, 132192337, 132192348; peroxiredoxin 6: PER1 (132167365).
- 5-O-Caffeoylshikimic acid <=> Caffeate. 5-O-Caffeoylshikimic acid + H2O <=> Caffeate + Shikimate (R10701, EC 3.1.1.-). Catalysed by caffeoylshikimate esterase: 132171090, 132181061, 132185827, LYSOPL2 (132187047), 132187308.
- Coniferyl alcohol <=> Guaiacyl lignin (R02596, EC 1.11.1.7). Catalysed by peroxidase: 132162093, 132162389, RHS18, 132162769, 132162899, 132162900, 132163307, 132163534, 132163618, 132163661, 132163912, 132164059, 132164282, 132164284, 132164322, 132164323, 132164484, 132164579, 132165779, 132166316, 132166330, 132166432, 132166468, 132168229, 132168533, 132168736, 132168859, 132169198, PRXR1, 132172353, 132172430, 132172446, 132172488, 132172568, 132172917, 132172980, 132173896, 132174087, 132176435, 132176612, 132176940, 132178264, 132178777, 132178875, 132179304, 132179319, 132179337, 132179369, 132179609, 132179853, 132179855, 132180022, 132180976, 132181343, 132181412, 132181980, 132182354, 132183695, 132183729, 132183730, 132183732, 132184431, 132184433, 132184718, 132184730, 132184936, 132185730, 132185817, 132185819, 132186550, 132186724, 132186851, 132186883, 132186979, 132187102, 132188384, 132188604, 132189332, 132189363, 132190142, 132190441, 132191301, 132191669, 132191790, 132191894, 132191949, 132191984, 132192190, 132192277, 132192337, 132192348; peroxiredoxin 6: PER1.
- Sinapyl alcohol <=> Syringyl lignin (R03919, EC 1.11.1.7). Catalysed by peroxidase: 132162093, 132162389, RHS18, 132162769, 132162899, 132162900, 132163307, 132163534, 132163618, 132163661, 132163912, 132164059, 132164282, 132164284, 132164322, 132164323, 132164484, 132164579, 132165779, 132166316, 132166330, 132166432, 132166468, 132168229, 132168533, 132168736, 132168859, 132169198, PRXR1, 132172353, 132172430, 132172446, 132172488, 132172568, 132172917, 132172980, 132173896, 132174087, 132176435, 132176612, 132176940, 132178264, 132178777, 132178875, 132179304, 132179319, 132179337, 132179369, 132179609, 132179853, 132179855, 132180022, 132180976, 132181343, 132181412, 132181980, 132182354, 132183695, 132183729, 132183730, 132183732, 132184431, 132184433, 132184718, 132184730, 132184936, 132185730, 132185817, 132185819, 132186550, 132186724, 132186851, 132186883, 132186979, 132187102, 132188384, 132188604, 132189332, 132189363, 132190142, 132190441, 132191301, 132191669, 132191790, 132191894, 132191949, 132191984, 132192190, 132192277, 132192337, 132192348; peroxiredoxin 6: PER1.
- 2,3-Bisphospho-D-glycerate <=> 2-Phospho-D-glycerate. 2,3-Bisphospho-D-glycerate + H2O <=> 2-Phospho-D-glycerate + Orthophosphate (R09532, EC 3.1.3.80). Catalysed by multiple inositol-polyphosphate phosphatase / 2,3-bisphosphoglycerate 3-phosphatase: 132187617.
- D-Fructose 6-phosphate <=> D-Fructose 1,6-bisphosphate. Diphosphate + D-Fructose 6-phosphate <=> Orthophosphate + D-Fructose 1,6-bisphosphate (R00764, EC 2.7.1.90). Catalysed by diphosphate-dependent phosphofructokinase: 132170516, 132182364, 132189385.
- D-Ribulose 5-phosphate <=> D-Ribulose. ATP + D-Ribulose <=> ADP + D-Ribulose 5-phosphate (R01526, EC 2.7.1.47). Catalysed by D-ribulokinase: 132189317; D-ribulokinase: 132166420, 132168245.
- GTP <=> GMP. GTP + H2O <=> GMP + Diphosphate (R00426, EC 3.6.1.9). Catalysed by ectonucleotide pyrophosphatase/phosphodiesterase family member 1/3: 132166534.
- GMP <=> GDP. GDP + H2O <=> GMP + Orthophosphate (R00328, EC 3.6.1.5). Catalysed by apyrase: 132163940, 132179334; apyrase: 132191487.
- GDP <=> GTP. GTP + H2O <=> GDP + Orthophosphate (R00335, EC 3.6.1.5). Catalysed by apyrase: 132163940, 132179334; apyrase: 132191487.
- GTP <=> Guanosine 3'-diphosphate 5'-triphosphate. ATP + GTP <=> AMP + Guanosine 3'-diphosphate 5'-triphosphate (R00429, EC 2.7.6.5). Catalysed by GTP pyrophosphokinase: CRSH (132167775), RSH1 (132168807), 132186436.
- Guanosine 3'-diphosphate 5'-triphosphate <=> Guanosine 3',5'-bis(diphosphate). Guanosine 3'-diphosphate 5'-triphosphate + H2O <=> Guanosine 3',5'-bis(diphosphate) + Orthophosphate (R03409, EC 3.6.1.11). Catalysed by exopolyphosphatase: 132172946.
- GDP <=> GTP. GTP + Pyruvate <=> GDP + Phosphoenolpyruvate (R00430, EC 2.7.1.40). Catalysed by pyruvate kinase: 132162541, 132163771, 132164024, PKP-BETA1, 132167023, 132167660, 132174081, 132174083, PKP3, PKP-ALPHA, 132179761, 132180071, 132182022, 132182923, 132183837, 132191543.
- GTP <=> 3',5'-Cyclic GMP. GTP <=> 3',5'-Cyclic GMP + Diphosphate (R00434, EC 4.6.1.2). Catalysed by phytosulfokine receptor 1: PSKR1 (132167850); leucine-rich repeat receptor-like protein kinase PEPR: PEPR1 (132183597).
- Guanine <=> GMP. GMP + Diphosphate <=> Guanine + 5-Phospho-alpha-D-ribose 1-diphosphate (R01229, EC 2.4.2.8). Catalysed by hypoxanthine phosphoribosyltransferase: HGPT (132184546).
- Xanthine <=> Xanthosine 5'-phosphate. Xanthosine 5'-phosphate + Diphosphate <=> Xanthine + 5-Phospho-alpha-D-ribose 1-diphosphate (R02142, EC 2.4.2.8). Catalysed by hypoxanthine phosphoribosyltransferase: HGPT.
- Xanthosine 5'-phosphate <=> Xanthosine. Xanthosine 5'-phosphate + H2O <=> Xanthosine + Orthophosphate (R02719, EC 3.1.3.5). Catalysed by 5'/3'-nucleotidase: 132165395, 132167871, 132188223.
- 1,7-Dimethylxanthine <=> 1,7-Dimethyluric acid. 1,7-Dimethylxanthine + Oxygen + H2O <=> 1,7-Dimethyluric acid + Hydrogen peroxide (R07977, EC 1.17.3.2). Catalysed by xanthine dehydrogenase/oxidase: 132164659.
- Deoxyguanosine <=> dGMP. dGMP + H2O <=> Deoxyguanosine + Orthophosphate (R01968, EC 3.1.3.5, 3.1.3.89). Catalysed by 5'/3'-nucleotidase: 132165395, 132167871, 132188223; 5'-deoxynucleotidase: 132179073, 132182612.
- Dihydrofolate <=> Folate. Dihydrofolate + NAD+ <=> Folate + NADH + H+ (R02235, EC 1.5.1.3). Catalysed by dihydrofolate reductase / thymidylate synthase: 132189920, 132191371.
- Folate <=> Tetrahydrofolate. Tetrahydrofolate + 2 NAD+ <=> Folate + 2 NADH + 2 H+ (R00937, EC 1.5.1.3). Catalysed by dihydrofolate reductase / thymidylate synthase: 132189920, 132191371.

This pathway is Metabolic pathways - Corylus avellana (European hazelnut).
KEGG pathway cave01100
